Organism: Butyricimonas virosa DSM 23226
Category: Metabolite Pathway / Metabolic
Propagated by homology from SMP0000841

Summary
Galactose can be synthesized through two pathways: melibiose degradation involving an alpha galactosidase and lactose degradation involving a beta galactosidase. Melibiose is first transported inside the cell through the melibiose:Li+/Na+/H+ symporter. Once inside the cell, melibiose is degraded through alpha galactosidase into an alpha-D-galactose and a beta-D-glucose. The beta-D-glucose is phosphorylated by a glucokinase to produce a beta-D-glucose-6-phosphate which can spontaneously be turned into a alpha D glucose 6 phosphate. This alpha D-glucose-6-phosphate is metabolized into a glucose -1-phosphate through a phosphoglucomutase-1. The glucose -1-phosphate is transformed into a uridine diphosphate glucose through UTP--glucose-1-phosphate uridylyltransferase. The product, uridine diphosphate glucose, can undergo a reversible reaction in which it can be turned into uridine diphosphategalactose through an UDP-glucose 4-epimerase. Galactose can also be produced by lactose degradation involving a lactose permease to uptake lactose from the environment and a beta-galactosidase to turn lactose into Beta-D-galactose. Beta-D-galactose can also be uptaken from the environment through a galactose proton symporter. Galactose is degraded through the following process: Beta-D-galactose is introduced into the cytoplasm through a galactose proton symporter, or it can be synthesized from an alpha lactose that is introduced into the cytoplasm through a lactose permease. Alpha lactose interacts with water through a beta-galactosidase resulting in a beta-D-glucose and beta-D-galactose. Beta-D-galactose is isomerized into D-galactose. D-Galactose undergoes phosphorylation through a galactokinase, hence producing galactose 1 phosphate. On the other side of the pathway, a gluose-1-phosphate (product of the interaction of alpha-D-glucose 6-phosphate with a phosphoglucomutase resulting in a alpha-D-glucose-1-phosphate, an isomer of Glucose 1-phosphate, or an isomer of Beta-D-glucose 1-phosphate) interacts with UTP and a hydrogen ion in order to produce a uridine diphosphate glucose. This is followed by the interaction of galactose-1-phosphate with an established amount of uridine diphosphate glucose through a galactose-1-phosphate uridylyltransferase, which in turn output a glucose-1-phosphate and a uridine diphosphate galactose. The glucose -1-phosphate is transformed into a uridine diphosphate glucose through UTP--glucose-1-phosphate uridylyltransferase. The product, uridine diphosphate glucose, can undergo a reversible reaction in which it can be turned into uridine diphosphategalactose through an UDP-glucose 4-epimerase, and so the cycle can keep going as long as more lactose or galactose is imported into the cell

Pathway: Galactose Metabolism (SMP0405418)